One subsystem of Bacillus_SEED_model (itsamit/GCM), a genome-scale metabolic model of Niallia circulans: 13 reactions and 18 genes.
The model file names no subsystems; reactions are grouped by the subsystem or pathway that their identifiers have in BiGG, VMH, KEGG or MetaCyc, so a group may be only a fragment of its pathway.

- FAD + H+ + L-Malate ⇌ Oxaloacetate + FADH2 in the cytosol_0. (S)-Malate:(acceptor) oxidoreductase (EC 1.1.5.4), encoded by fig|6666666.1052199.peg.3490.
- Phosphate + Oxaloacetate + H+ ⇌ H2O + CO2 + Phosphoenolpyruvate in the cytosol_0. phosphate oxaloacetate carboxy lyase adding phosphatephosphoenolpyruvate forming (EC 4.1.1.31), encoded by fig|6666666.1052199.peg.617.
- ATP + Phosphate + Pyruvate ⇌ PPi + AMP + Phosphoenolpyruvate + 2 H+ in the cytosol_0. ATP pyruvate phosphate phosphotransferase (EC 2.7.9.1), encoded by fig|6666666.1052199.peg.2756.
- Oxaloacetate + H+ → CO2 + Pyruvate in the cytosol_0. oxaloacetate carboxy lyase pyruvate forming (EC 1.1.1.38, 1.1.1.40, 4.1.1.112), encoded by fig|6666666.1052199.peg.2359.
- H2O + ATP + Pyruvate → Phosphate + AMP + Phosphoenolpyruvate + 3 H+ in the cytosol_0. ATP:pyruvate,water phosphotransferase (EC 2.7.9.2), encoded by fig|6666666.1052199.peg.1174.
- 2 Cytochrome + L-Lactate ⇌ Pyruvate + 2 H+ + 2 Cytochrome in the cytosol_0. (S)-Lactate:ferricytochrome-c 2-oxidoreductase (EC 1.1.2.3), encoded by fig|6666666.1052199.peg.3574 or fig|6666666.1052199.peg.688.
- Acetyl-CoA + Formate ⇌ CoA + Pyruvate in the cytosol_0. Acetyl-CoA:formate C-acetyltransferase (EC 2.3.1.54), encoded by fig|6666666.1052199.peg.796 or fig|6666666.1052199.peg.797.
- NADP + L-Lactaldehyde ⇌ NADPH + H+ + 2-Oxopropanal in the cytosol_0. (S)-Lactaldehyde:NADP+ oxidoreductase (EC 1.1.1.283, 1.2.1.49), encoded by fig|6666666.1052199.peg.3139.
- (R)-S-Lactoylglutathione ⇌ GSH + 2-Oxopropanal in the cytosol_0. S Lactoylglutathione methylglyoxal lyase isomerizing (EC 4.4.1.5), encoded by fig|6666666.1052199.peg.3025 or fig|6666666.1052199.peg.2102.
- H2O + NAD + L-Lactaldehyde ⇌ NADH + 2 H+ + L-Lactate in the cytosol_0. (S)-lactaldehyde:NAD+ oxidoreductase (EC 1.2.1.-, 1.2.1.21, 1.2.1.22), encoded by fig|6666666.1052199.peg.1618 or (fig|6666666.1052199.peg.1857 and fig|6666666.1052199.peg.1857).
- L-Lactate ⇌ Formate + Acetaldehyde in the cytosol_0. S lactate acetaldehyde lyase formate forming (EC 4.1.2.36), encoded by fig|6666666.1052199.peg.5285.
- NAD + L-Malate → NADH + CO2 + Pyruvate in the cytosol_0. S malate NAD plus oxidoreductase decarboxylating (EC 1.1.1.38, 1.1.1.39), encoded by fig|6666666.1052199.peg.2807 or fig|6666666.1052199.peg.3941.
- NADP + L-Malate → NADPH + CO2 + Pyruvate in the cytosol_0. (S)-Malate:NADP+ oxidoreductase(oxaloacetate-decarboxylating) (EC 1.1.1.40), encoded by fig|6666666.1052199.peg.4474.

Genes: fig|6666666.1052199.peg.3490, fig|6666666.1052199.peg.1174, fig|6666666.1052199.peg.617, fig|6666666.1052199.peg.2359, fig|6666666.1052199.peg.3139, fig|6666666.1052199.peg.3574, fig|6666666.1052199.peg.688, fig|6666666.1052199.peg.1618, fig|6666666.1052199.peg.1857, fig|6666666.1052199.peg.2756, fig|6666666.1052199.peg.2807, fig|6666666.1052199.peg.3941, fig|6666666.1052199.peg.4474, fig|6666666.1052199.peg.5285, fig|6666666.1052199.peg.796, fig|6666666.1052199.peg.797, fig|6666666.1052199.peg.3025, fig|6666666.1052199.peg.2102

Subsystem: Pyruvate metabolism